Inositol phosphate metabolism in Saccharomyces cerevisiae S288C (part 2 of 2)
Subsystem of tarmod (hongzhonglu/AlphaGEM), a genome-scale metabolic model of Saccharomyces cerevisiae S288C. It holds 180 reactions and 16 genes.

- H+ + ATP + 1-phosphatidyl-1D-myo-inositol (1-16:0, 2-16:1) => ADP + 1-phosphatidyl-1D-myo-inositol 4-phosphate (1-16:0, 2-16:1) in the ce. phosphatidylinositol 4-kinase (1-16:0, 2-16:1), cell envelope (EC 2.7.1.67), encoded by Q5AA37 or A0A1D8PTE0. PMID 22345606. model.S(600,1504) curated (PR #222)
- 1-phosphatidyl-1D-myo-inositol 4-phosphate (1-16:0, 2-16:1) + H2O => 2 H+ + 1-phosphatidyl-1D-myo-inositol (1-16:0, 2-16:1) + phosphate in the ce. PI 4-P phosphatase (1-16:0, 2-16:1), cell envelope (EC 3.1.3.-, 3.1.3.36), encoded by A0A1D8PQN8. PMID 22345606. model.S(600,1818) curated (PR #222)
- H2O + 1-phosphatidyl-1D-myo-inositol 3,5-bisphosphate (1-16:1, 2-16:1) => 2 H+ + phosphate + 1-phosphatidyl-1D-myo-inositol 3-phosphate (1-16:1, 2-16:1) in the ce. PI 3,5-P2 phosphatase (1-16:1, 2-16:1), cell envelope (EC 3.1.3.-, 3.1.3.36), encoded by A0A1D8PQN8. PMID 22345606. model.S(600,1851) curated (PR #222)
- H2O + 1-phosphatidyl-1D-myo-inositol 3-phosphate (1-16:1, 2-16:1) => 2 H+ + 1-phosphatidyl-1D-myo-inositol (1-16:1, 2-16:1) + phosphate in the ce. PI 3-P phosphatase (1-16:1, 2-16:1), cell envelope (EC 3.1.3.-, 3.1.3.36), encoded by A0A1D8PQN8. PMID 22345606. model.S(600,1787) curated (PR #222)
- H+ + ATP + 1-phosphatidyl-1D-myo-inositol (1-16:1, 2-16:1) => ADP + 1-phosphatidyl-1D-myo-inositol 4-phosphate (1-16:1, 2-16:1) in the ce. phosphatidylinositol 4-kinase (1-16:1, 2-16:1), cell envelope (EC 2.7.1.67), encoded by Q5AA37 or A0A1D8PTE0. PMID 22345606. model.S(600,1505) curated (PR #222)
- 1-phosphatidyl-1D-myo-inositol 4-phosphate (1-16:1, 2-16:1) + H2O => 2 H+ + 1-phosphatidyl-1D-myo-inositol (1-16:1, 2-16:1) + phosphate in the ce. PI 4-P phosphatase (1-16:1, 2-16:1), cell envelope (EC 3.1.3.-, 3.1.3.36), encoded by A0A1D8PQN8. PMID 22345606. model.S(600,1819) curated (PR #222)
- H2O + 1-phosphatidyl-1D-myo-inositol 3,5-bisphosphate (1-18:0, 2-16:1) => 2 H+ + phosphate + 1-phosphatidyl-1D-myo-inositol 3-phosphate (1-18:0, 2-16:1) in the ce. PI 3,5-P2 phosphatase (1-18:0, 2-16:1), cell envelope (EC 3.1.3.-, 3.1.3.36), encoded by A0A1D8PQN8. PMID 22345606. model.S(600,1852) curated (PR #222)
- H2O + 1-phosphatidyl-1D-myo-inositol 3-phosphate (1-18:0, 2-16:1) => 2 H+ + 1-phosphatidyl-1D-myo-inositol (1-18:0, 2-16:1) + phosphate in the ce. PI 3-P phosphatase (1-18:0, 2-16:1), cell envelope (EC 3.1.3.-, 3.1.3.36), encoded by A0A1D8PQN8. PMID 22345606. model.S(600,1788) curated (PR #222)
- H+ + ATP + 1-phosphatidyl-1D-myo-inositol (1-18:0, 2-16:1) => ADP + 1-phosphatidyl-1D-myo-inositol 4-phosphate (1-18:0, 2-16:1) in the ce. phosphatidylinositol 4-kinase (1-18:0, 2-16:1), cell envelope (EC 2.7.1.67), encoded by Q5AA37 or A0A1D8PTE0. PMID 22345606. model.S(600,1506) curated (PR #222)
- 1-phosphatidyl-1D-myo-inositol 4-phosphate (1-18:0, 2-16:1) + H2O => 2 H+ + 1-phosphatidyl-1D-myo-inositol (1-18:0, 2-16:1) + phosphate in the ce. PI 4-P phosphatase (1-18:0, 2-16:1), cell envelope (EC 3.1.3.-, 3.1.3.36), encoded by A0A1D8PQN8. PMID 22345606. model.S(600,1820) curated (PR #222)
- H2O + 1-phosphatidyl-1D-myo-inositol 3,5-bisphosphate (1-18:1, 2-16:1) => 2 H+ + phosphate + 1-phosphatidyl-1D-myo-inositol 3-phosphate (1-18:1, 2-16:1) in the ce. PI 3,5-P2 phosphatase (1-18:1, 2-16:1), cell envelope (EC 3.1.3.-, 3.1.3.36), encoded by A0A1D8PQN8. PMID 22345606. model.S(600,1853) curated (PR #222)
- H2O + 1-phosphatidyl-1D-myo-inositol 3-phosphate (1-18:1, 2-16:1) => 2 H+ + 1-phosphatidyl-1D-myo-inositol (1-18:1, 2-16:1) + phosphate in the ce. PI 3-P phosphatase (1-18:1, 2-16:1), cell envelope (EC 3.1.3.-, 3.1.3.36), encoded by A0A1D8PQN8. PMID 22345606. model.S(600,1789) curated (PR #222)
- H+ + ATP + 1-phosphatidyl-1D-myo-inositol (1-18:1, 2-16:1) => ADP + 1-phosphatidyl-1D-myo-inositol 4-phosphate (1-18:1, 2-16:1) in the ce. phosphatidylinositol 4-kinase (1-18:1, 2-16:1), cell envelope (EC 2.7.1.67), encoded by Q5AA37 or A0A1D8PTE0. PMID 22345606. model.S(600,1507) curated (PR #222)
- 1-phosphatidyl-1D-myo-inositol 4-phosphate (1-18:1, 2-16:1) + H2O => 2 H+ + 1-phosphatidyl-1D-myo-inositol (1-18:1, 2-16:1) + phosphate in the ce. PI 4-P phosphatase (1-18:1, 2-16:1), cell envelope (EC 3.1.3.-, 3.1.3.36), encoded by A0A1D8PQN8. PMID 22345606. model.S(600,1821) curated (PR #222)
- H2O + 1-phosphatidyl-1D-myo-inositol 3,5-bisphosphate (1-16:0, 2-18:1) => 2 H+ + phosphate + 1-phosphatidyl-1D-myo-inositol 3-phosphate (1-16:0, 2-18:1) in the ce. PI 3,5-P2 phosphatase (1-16:0, 2-18:1), cell envelope (EC 3.1.3.-, 3.1.3.36), encoded by A0A1D8PQN8. PMID 22345606. model.S(600,1854) curated (PR #222)
- H2O + 1-phosphatidyl-1D-myo-inositol 3-phosphate (1-16:0, 2-18:1) => 2 H+ + 1-phosphatidyl-1D-myo-inositol (1-16:0, 2-18:1) + phosphate in the ce. PI 3-P phosphatase (1-16:0, 2-18:1), cell envelope (EC 3.1.3.-, 3.1.3.36), encoded by A0A1D8PQN8. PMID 22345606. model.S(600,1790) curated (PR #222)
- H+ + ATP + 1-phosphatidyl-1D-myo-inositol (1-16:0, 2-18:1) => ADP + 1-phosphatidyl-1D-myo-inositol 4-phosphate (1-16:0, 2-18:1) in the ce. phosphatidylinositol 4-kinase (1-16:0, 2-18:1), cell envelope (EC 2.7.1.67), encoded by Q5AA37 or A0A1D8PTE0. PMID 22345606. model.S(600,1508) curated (PR #222)
- 1-phosphatidyl-1D-myo-inositol 4-phosphate (1-16:0, 2-18:1) + H2O => 2 H+ + 1-phosphatidyl-1D-myo-inositol (1-16:0, 2-18:1) + phosphate in the ce. PI 4-P phosphatase (1-16:0, 2-18:1), cell envelope (EC 3.1.3.-, 3.1.3.36), encoded by A0A1D8PQN8. PMID 22345606. model.S(600,1822) curated (PR #222)
- H2O + 1-phosphatidyl-1D-myo-inositol 3,5-bisphosphate (1-16:1, 2-18:1) => 2 H+ + phosphate + 1-phosphatidyl-1D-myo-inositol 3-phosphate (1-16:1, 2-18:1) in the ce. PI 3,5-P2 phosphatase (1-16:1, 2-18:1), cell envelope (EC 3.1.3.-, 3.1.3.36), encoded by A0A1D8PQN8. PMID 22345606. model.S(600,1855) curated (PR #222)
- H2O + 1-phosphatidyl-1D-myo-inositol 3-phosphate (1-16:1, 2-18:1) => 2 H+ + 1-phosphatidyl-1D-myo-inositol (1-16:1, 2-18:1) + phosphate in the ce. PI 3-P phosphatase (1-16:1, 2-18:1), cell envelope (EC 3.1.3.-, 3.1.3.36), encoded by A0A1D8PQN8. PMID 22345606. model.S(600,1791) curated (PR #222)
- H+ + ATP + 1-phosphatidyl-1D-myo-inositol (1-16:1, 2-18:1) => ADP + 1-phosphatidyl-1D-myo-inositol 4-phosphate (1-16:1, 2-18:1) in the ce. phosphatidylinositol 4-kinase (1-16:1, 2-18:1), cell envelope (EC 2.7.1.67), encoded by Q5AA37 or A0A1D8PTE0. PMID 22345606. model.S(600,1509) curated (PR #222)
- 1-phosphatidyl-1D-myo-inositol 4-phosphate (1-16:1, 2-18:1) + H2O => 2 H+ + 1-phosphatidyl-1D-myo-inositol (1-16:1, 2-18:1) + phosphate in the ce. PI 4-P phosphatase (1-16:1, 2-18:1), cell envelope (EC 3.1.3.-, 3.1.3.36), encoded by A0A1D8PQN8. PMID 22345606. model.S(600,1823) curated (PR #222)
- H2O + 1-phosphatidyl-1D-myo-inositol 3,5-bisphosphate (1-18:0, 2-18:1) => 2 H+ + phosphate + 1-phosphatidyl-1D-myo-inositol 3-phosphate (1-18:0, 2-18:1) in the ce. PI 3,5-P2 phosphatase (1-18:0, 2-18:1), cell envelope (EC 3.1.3.-, 3.1.3.36), encoded by A0A1D8PQN8. PMID 22345606. model.S(600,1856) curated (PR #222)
- H2O + 1-phosphatidyl-1D-myo-inositol 3-phosphate (1-18:0, 2-18:1) => 2 H+ + 1-phosphatidyl-1D-myo-inositol (1-18:0, 2-18:1) + phosphate in the ce. PI 3-P phosphatase (1-18:0, 2-18:1), cell envelope (EC 3.1.3.-, 3.1.3.36), encoded by A0A1D8PQN8. PMID 22345606. model.S(600,1792) curated (PR #222)
- H+ + ATP + 1-phosphatidyl-1D-myo-inositol (1-18:0, 2-18:1) => ADP + 1-phosphatidyl-1D-myo-inositol 4-phosphate (1-18:0, 2-18:1) in the ce. phosphatidylinositol 4-kinase (1-18:0, 2-18:1), cell envelope (EC 2.7.1.67), encoded by Q5AA37 or A0A1D8PTE0. PMID 22345606. model.S(600,1510) curated (PR #222)
- 1-phosphatidyl-1D-myo-inositol 4-phosphate (1-18:0, 2-18:1) + H2O => 2 H+ + 1-phosphatidyl-1D-myo-inositol (1-18:0, 2-18:1) + phosphate in the ce. PI 4-P phosphatase (1-18:0, 2-18:1), cell envelope (EC 3.1.3.-, 3.1.3.36), encoded by A0A1D8PQN8. PMID 22345606. model.S(600,1824) curated (PR #222)
- H2O + 1-phosphatidyl-1D-myo-inositol 3,5-bisphosphate (1-18:1, 2-18:1) => 2 H+ + phosphate + 1-phosphatidyl-1D-myo-inositol 3-phosphate (1-18:1, 2-18:1) in the ce. PI 3,5-P2 phosphatase (1-18:1, 2-18:1), cell envelope (EC 3.1.3.-, 3.1.3.36), encoded by A0A1D8PQN8. PMID 22345606. model.S(600,1857) curated (PR #222)
- H2O + 1-phosphatidyl-1D-myo-inositol 3-phosphate (1-18:1, 2-18:1) => 2 H+ + 1-phosphatidyl-1D-myo-inositol (1-18:1, 2-18:1) + phosphate in the ce. PI 3-P phosphatase (1-18:1, 2-18:1), cell envelope (EC 3.1.3.-, 3.1.3.36), encoded by A0A1D8PQN8. PMID 22345606. model.S(600,1793) curated (PR #222)
- H+ + ATP + 1-phosphatidyl-1D-myo-inositol (1-18:1, 2-18:1) => ADP + 1-phosphatidyl-1D-myo-inositol 4-phosphate (1-18:1, 2-18:1) in the ce. phosphatidylinositol 4-kinase (1-18:1, 2-18:1), cell envelope (EC 2.7.1.67), encoded by Q5AA37 or A0A1D8PTE0. PMID 22345606. model.S(600,1511) curated (PR #222)
- 1-phosphatidyl-1D-myo-inositol 4-phosphate (1-18:1, 2-18:1) + H2O => 2 H+ + 1-phosphatidyl-1D-myo-inositol (1-18:1, 2-18:1) + phosphate in the ce. PI 4-P phosphatase (1-18:1, 2-18:1), cell envelope (EC 3.1.3.-, 3.1.3.36), encoded by A0A1D8PQN8. PMID 22345606. model.S(600,1825) curated (PR #222)
- H2O + 1-phosphatidyl-1D-myo-inositol 3,5-bisphosphate (1-16:0, 2-16:1) => 2 H+ + phosphate + 1-phosphatidyl-1D-myo-inositol 3-phosphate (1-16:0, 2-16:1) in the cytosol. PI 3,5-P2 phosphatase (1-16:0, 2-16:1), cytoplasm (EC 3.1.3.-, 3.1.3.36), encoded by A0A1D8PQN8. PMID 22345606. model.S(601,1858) curated (PR #222)
- H2O + 1-phosphatidyl-1D-myo-inositol 3-phosphate (1-16:0, 2-16:1) => 2 H+ + phosphate + 1-phosphatidyl-1D-myo-inositol (1-16:0, 2-16:1) in the cytosol. PI 3-P phosphatase (1-16:0, 2-16:1), cytoplasm (EC 3.1.3.-, 3.1.3.36, 3.1.3.64), encoded by A0A1D8PEF4 or A0A1D8PQN8. PMID 22345606. model.S(601,1794) curated (PR #222)
- H2O + 1-phosphatidyl-1D-myo-inositol 3,5-bisphosphate (1-16:1, 2-16:1) => 2 H+ + phosphate + 1-phosphatidyl-1D-myo-inositol 3-phosphate (1-16:1, 2-16:1) in the cytosol. PI 3,5-P2 phosphatase (1-16:1, 2-16:1), cytoplasm (EC 3.1.3.-, 3.1.3.36), encoded by A0A1D8PQN8. PMID 22345606. model.S(601,1859) curated (PR #222)
- H2O + 1-phosphatidyl-1D-myo-inositol 3-phosphate (1-16:1, 2-16:1) => 2 H+ + phosphate + 1-phosphatidyl-1D-myo-inositol (1-16:1, 2-16:1) in the cytosol. PI 3-P phosphatase (1-16:1, 2-16:1), cytoplasm (EC 3.1.3.-, 3.1.3.36, 3.1.3.64), encoded by A0A1D8PEF4 or A0A1D8PQN8. PMID 22345606. model.S(601,1795) curated (PR #222)
- H2O + 1-phosphatidyl-1D-myo-inositol 3,5-bisphosphate (1-18:0, 2-16:1) => 2 H+ + phosphate + 1-phosphatidyl-1D-myo-inositol 3-phosphate (1-18:0, 2-16:1) in the cytosol. PI 3,5-P2 phosphatase (1-18:0, 2-16:1), cytoplasm (EC 3.1.3.-, 3.1.3.36), encoded by A0A1D8PQN8. PMID 22345606. model.S(601,1860) curated (PR #222)
- H2O + 1-phosphatidyl-1D-myo-inositol 3-phosphate (1-18:0, 2-16:1) => 2 H+ + phosphate + 1-phosphatidyl-1D-myo-inositol (1-18:0, 2-16:1) in the cytosol. PI 3-P phosphatase (1-18:0, 2-16:1), cytoplasm (EC 3.1.3.-, 3.1.3.36, 3.1.3.64), encoded by A0A1D8PEF4 or A0A1D8PQN8. PMID 22345606. model.S(601,1796) curated (PR #222)
- H2O + 1-phosphatidyl-1D-myo-inositol 3,5-bisphosphate (1-18:1, 2-16:1) => 2 H+ + phosphate + 1-phosphatidyl-1D-myo-inositol 3-phosphate (1-18:1, 2-16:1) in the cytosol. PI 3,5-P2 phosphatase (1-18:1, 2-16:1), cytoplasm (EC 3.1.3.-, 3.1.3.36), encoded by A0A1D8PQN8. PMID 22345606. model.S(601,1861) curated (PR #222)
- H2O + 1-phosphatidyl-1D-myo-inositol 3-phosphate (1-18:1, 2-16:1) => 2 H+ + phosphate + 1-phosphatidyl-1D-myo-inositol (1-18:1, 2-16:1) in the cytosol. PI 3-P phosphatase (1-18:1, 2-16:1), cytoplasm (EC 3.1.3.-, 3.1.3.36, 3.1.3.64), encoded by A0A1D8PEF4 or A0A1D8PQN8. PMID 22345606. model.S(601,1797) curated (PR #222)
- H2O + 1-phosphatidyl-1D-myo-inositol 3,5-bisphosphate (1-16:0, 2-18:1) => 2 H+ + phosphate + 1-phosphatidyl-1D-myo-inositol 3-phosphate (1-16:0, 2-18:1) in the cytosol. PI 3,5-P2 phosphatase (1-16:0, 2-18:1), cytoplasm (EC 3.1.3.-, 3.1.3.36), encoded by A0A1D8PQN8. PMID 22345606. model.S(601,1862) curated (PR #222)
- H2O + 1-phosphatidyl-1D-myo-inositol 3-phosphate (1-16:0, 2-18:1) => 2 H+ + phosphate + 1-phosphatidyl-1D-myo-inositol (1-16:0, 2-18:1) in the cytosol. PI 3-P phosphatase (1-16:0, 2-18:1), cytoplasm (EC 3.1.3.-, 3.1.3.36, 3.1.3.64), encoded by A0A1D8PEF4 or A0A1D8PQN8. PMID 22345606. model.S(601,1798) curated (PR #222)
- H2O + 1-phosphatidyl-1D-myo-inositol 3,5-bisphosphate (1-16:1, 2-18:1) => 2 H+ + phosphate + 1-phosphatidyl-1D-myo-inositol 3-phosphate (1-16:1, 2-18:1) in the cytosol. PI 3,5-P2 phosphatase (1-16:1, 2-18:1), cytoplasm (EC 3.1.3.-, 3.1.3.36), encoded by A0A1D8PQN8. PMID 22345606. model.S(601,1863) curated (PR #222)
- H2O + 1-phosphatidyl-1D-myo-inositol 3-phosphate (1-16:1, 2-18:1) => 2 H+ + phosphate + 1-phosphatidyl-1D-myo-inositol (1-16:1, 2-18:1) in the cytosol. PI 3-P phosphatase (1-16:1, 2-18:1), cytoplasm (EC 3.1.3.-, 3.1.3.36, 3.1.3.64), encoded by A0A1D8PEF4 or A0A1D8PQN8. PMID 22345606. model.S(601,1799) curated (PR #222)
- H2O + 1-phosphatidyl-1D-myo-inositol 3,5-bisphosphate (1-18:0, 2-18:1) => 2 H+ + phosphate + 1-phosphatidyl-1D-myo-inositol 3-phosphate (1-18:0, 2-18:1) in the cytosol. PI 3,5-P2 phosphatase (1-18:0, 2-18:1), cytoplasm (EC 3.1.3.-, 3.1.3.36), encoded by A0A1D8PQN8. PMID 22345606. model.S(601,1864) curated (PR #222)
- H2O + 1-phosphatidyl-1D-myo-inositol 3-phosphate (1-18:0, 2-18:1) => 2 H+ + phosphate + 1-phosphatidyl-1D-myo-inositol (1-18:0, 2-18:1) in the cytosol. PI 3-P phosphatase (1-18:0, 2-18:1), cytoplasm (EC 3.1.3.-, 3.1.3.36, 3.1.3.64), encoded by A0A1D8PEF4 or A0A1D8PQN8. PMID 22345606. model.S(601,1800) curated (PR #222)
- H2O + 1-phosphatidyl-1D-myo-inositol 3,5-bisphosphate (1-18:1, 2-18:1) => 2 H+ + phosphate + 1-phosphatidyl-1D-myo-inositol 3-phosphate (1-18:1, 2-18:1) in the cytosol. PI 3,5-P2 phosphatase (1-18:1, 2-18:1), cytoplasm (EC 3.1.3.-, 3.1.3.36), encoded by A0A1D8PQN8. PMID 22345606. model.S(601,1865) curated (PR #222)
- H2O + 1-phosphatidyl-1D-myo-inositol 3-phosphate (1-18:1, 2-18:1) => 2 H+ + phosphate + 1-phosphatidyl-1D-myo-inositol (1-18:1, 2-18:1) in the cytosol. PI 3-P phosphatase (1-18:1, 2-18:1), cytoplasm (EC 3.1.3.-, 3.1.3.36, 3.1.3.64), encoded by A0A1D8PEF4 or A0A1D8PQN8. PMID 22345606. model.S(601,1801) curated (PR #222)
- 1-phosphatidyl-1D-myo-inositol 4,5-bisphosphate (1-16:0, 2-16:1) + H2O => 2 H+ + 1-phosphatidyl-1D-myo-inositol 4-phosphate (1-16:0, 2-16:1) + phosphate in the ce. PI 4,5-P2 phosphatase (1-16:0, 2-16:1), cell envelope (EC 3.1.3.-, 3.1.3.36), encoded by A0A1D8PIH6 or A0A1D8PQN8. PMID 22345606. model.S(600,1866) curated (PR #222)
- 1-phosphatidyl-1D-myo-inositol 4,5-bisphosphate (1-16:1, 2-16:1) + H2O => 2 H+ + 1-phosphatidyl-1D-myo-inositol 4-phosphate (1-16:1, 2-16:1) + phosphate in the ce. PI 4,5-P2 phosphatase (1-16:1, 2-16:1), cell envelope (EC 3.1.3.-, 3.1.3.36), encoded by A0A1D8PIH6 or A0A1D8PQN8. PMID 22345606. model.S(600,1867) curated (PR #222)
- 1-phosphatidyl-1D-myo-inositol 4,5-bisphosphate (1-18:0, 2-16:1) + H2O => 2 H+ + 1-phosphatidyl-1D-myo-inositol 4-phosphate (1-18:0, 2-16:1) + phosphate in the ce. PI 4,5-P2 phosphatase (1-18:0, 2-16:1), cell envelope (EC 3.1.3.-, 3.1.3.36), encoded by A0A1D8PIH6 or A0A1D8PQN8. PMID 22345606. model.S(600,1868) curated (PR #222)
- 1-phosphatidyl-1D-myo-inositol 4,5-bisphosphate (1-18:1, 2-16:1) + H2O => 2 H+ + 1-phosphatidyl-1D-myo-inositol 4-phosphate (1-18:1, 2-16:1) + phosphate in the ce. PI 4,5-P2 phosphatase (1-18:1, 2-16:1), cell envelope (EC 3.1.3.-, 3.1.3.36), encoded by A0A1D8PIH6 or A0A1D8PQN8. PMID 22345606. model.S(600,1869) curated (PR #222)
- 1-phosphatidyl-1D-myo-inositol 4,5-bisphosphate (1-16:0, 2-18:1) + H2O => 2 H+ + 1-phosphatidyl-1D-myo-inositol 4-phosphate (1-16:0, 2-18:1) + phosphate in the ce. PI 4,5-P2 phosphatase (1-16:0, 2-18:1), cell envelope (EC 3.1.3.-, 3.1.3.36), encoded by A0A1D8PIH6 or A0A1D8PQN8. PMID 22345606. model.S(600,1870) curated (PR #222)
- 1-phosphatidyl-1D-myo-inositol 4,5-bisphosphate (1-16:1, 2-18:1) + H2O => 2 H+ + 1-phosphatidyl-1D-myo-inositol 4-phosphate (1-16:1, 2-18:1) + phosphate in the ce. PI 4,5-P2 phosphatase (1-16:1, 2-18:1), cell envelope (EC 3.1.3.-, 3.1.3.36), encoded by A0A1D8PIH6 or A0A1D8PQN8. PMID 22345606. model.S(600,1871) curated (PR #222)
- 1-phosphatidyl-1D-myo-inositol 4,5-bisphosphate (1-18:0, 2-18:1) + H2O => 2 H+ + 1-phosphatidyl-1D-myo-inositol 4-phosphate (1-18:0, 2-18:1) + phosphate in the ce. PI 4,5-P2 phosphatase (1-18:0, 2-18:1), cell envelope (EC 3.1.3.-, 3.1.3.36), encoded by A0A1D8PIH6 or A0A1D8PQN8. PMID 22345606. model.S(600,1872) curated (PR #222)
- 1-phosphatidyl-1D-myo-inositol 4,5-bisphosphate (1-18:1, 2-18:1) + H2O => 2 H+ + 1-phosphatidyl-1D-myo-inositol 4-phosphate (1-18:1, 2-18:1) + phosphate in the ce. PI 4,5-P2 phosphatase (1-18:1, 2-18:1), cell envelope (EC 3.1.3.-, 3.1.3.36), encoded by A0A1D8PIH6 or A0A1D8PQN8. PMID 22345606. model.S(600,1873) curated (PR #222)
- H2O + 1-phosphatidyl-1D-myo-inositol 4,5-bisphosphate (1-16:0, 2-16:1) => 2 H+ + phosphate + 1-phosphatidyl-1D-myo-inositol 4-phosphate (1-16:0, 2-16:1) in the cytosol. PI 4,5-P2 phosphatase (1-16:0, 2-16:1), cytoplasm (EC 3.1.3.-, 3.1.3.36), encoded by A0A1D8PIH6 or A0A1D8PQN8. PMID 22345606. model.S(601,1874) curated (PR #222)
- H2O + 1-phosphatidyl-1D-myo-inositol 4-phosphate (1-16:0, 2-16:1) => 2 H+ + phosphate + 1-phosphatidyl-1D-myo-inositol (1-16:0, 2-16:1) in the cytosol. PI 4-P phosphatase (1-16:0, 2-16:1), cytoplasm (EC 3.1.3.-, 3.1.3.36), encoded by A0A1D8PQN8. PMID 22345606. model.S(601,1826) curated (PR #222)
- H2O + 1-phosphatidyl-1D-myo-inositol 4,5-bisphosphate (1-16:1, 2-16:1) => 2 H+ + phosphate + 1-phosphatidyl-1D-myo-inositol 4-phosphate (1-16:1, 2-16:1) in the cytosol. PI 4,5-P2 phosphatase (1-16:1, 2-16:1), cytoplasm (EC 3.1.3.-, 3.1.3.36), encoded by A0A1D8PIH6 or A0A1D8PQN8. PMID 22345606. model.S(601,1875) curated (PR #222)
- H2O + 1-phosphatidyl-1D-myo-inositol 4-phosphate (1-16:1, 2-16:1) => 2 H+ + phosphate + 1-phosphatidyl-1D-myo-inositol (1-16:1, 2-16:1) in the cytosol. PI 4-P phosphatase (1-16:1, 2-16:1), cytoplasm (EC 3.1.3.-, 3.1.3.36), encoded by A0A1D8PQN8. PMID 22345606. model.S(601,1827) curated (PR #222)
- H2O + 1-phosphatidyl-1D-myo-inositol 4,5-bisphosphate (1-18:0, 2-16:1) => 2 H+ + phosphate + 1-phosphatidyl-1D-myo-inositol 4-phosphate (1-18:0, 2-16:1) in the cytosol. PI 4,5-P2 phosphatase (1-18:0, 2-16:1), cytoplasm (EC 3.1.3.-, 3.1.3.36), encoded by A0A1D8PIH6 or A0A1D8PQN8. PMID 22345606. model.S(601,1876) curated (PR #222)
- H2O + 1-phosphatidyl-1D-myo-inositol 4-phosphate (1-18:0, 2-16:1) => 2 H+ + phosphate + 1-phosphatidyl-1D-myo-inositol (1-18:0, 2-16:1) in the cytosol. PI 4-P phosphatase (1-18:0, 2-16:1), cytoplasm (EC 3.1.3.-, 3.1.3.36), encoded by A0A1D8PQN8. PMID 22345606. model.S(601,1828) curated (PR #222)
- H2O + 1-phosphatidyl-1D-myo-inositol 4,5-bisphosphate (1-18:1, 2-16:1) => 2 H+ + phosphate + 1-phosphatidyl-1D-myo-inositol 4-phosphate (1-18:1, 2-16:1) in the cytosol. PI 4,5-P2 phosphatase (1-18:1, 2-16:1), cytoplasm (EC 3.1.3.-, 3.1.3.36), encoded by A0A1D8PIH6 or A0A1D8PQN8. PMID 22345606. model.S(601,1877) curated (PR #222)
- H2O + 1-phosphatidyl-1D-myo-inositol 4-phosphate (1-18:1, 2-16:1) => 2 H+ + phosphate + 1-phosphatidyl-1D-myo-inositol (1-18:1, 2-16:1) in the cytosol. PI 4-P phosphatase (1-18:1, 2-16:1), cytoplasm (EC 3.1.3.-, 3.1.3.36), encoded by A0A1D8PQN8. PMID 22345606. model.S(601,1829) curated (PR #222)
- H2O + 1-phosphatidyl-1D-myo-inositol 4,5-bisphosphate (1-16:0, 2-18:1) => 2 H+ + phosphate + 1-phosphatidyl-1D-myo-inositol 4-phosphate (1-16:0, 2-18:1) in the cytosol. PI 4,5-P2 phosphatase (1-16:0, 2-18:1), cytoplasm (EC 3.1.3.-, 3.1.3.36), encoded by A0A1D8PIH6 or A0A1D8PQN8. PMID 22345606. model.S(601,1878) curated (PR #222)
- H2O + 1-phosphatidyl-1D-myo-inositol 4-phosphate (1-16:0, 2-18:1) => 2 H+ + phosphate + 1-phosphatidyl-1D-myo-inositol (1-16:0, 2-18:1) in the cytosol. PI 4-P phosphatase (1-16:0, 2-18:1), cytoplasm (EC 3.1.3.-, 3.1.3.36), encoded by A0A1D8PQN8. PMID 22345606. model.S(601,1830) curated (PR #222)
- H2O + 1-phosphatidyl-1D-myo-inositol 4,5-bisphosphate (1-16:1, 2-18:1) => 2 H+ + phosphate + 1-phosphatidyl-1D-myo-inositol 4-phosphate (1-16:1, 2-18:1) in the cytosol. PI 4,5-P2 phosphatase (1-16:1, 2-18:1), cytoplasm (EC 3.1.3.-, 3.1.3.36), encoded by A0A1D8PIH6 or A0A1D8PQN8. PMID 22345606. model.S(601,1879) curated (PR #222)
- H2O + 1-phosphatidyl-1D-myo-inositol 4-phosphate (1-16:1, 2-18:1) => 2 H+ + phosphate + 1-phosphatidyl-1D-myo-inositol (1-16:1, 2-18:1) in the cytosol. PI 4-P phosphatase (1-16:1, 2-18:1), cytoplasm (EC 3.1.3.-, 3.1.3.36), encoded by A0A1D8PQN8. PMID 22345606. model.S(601,1831) curated (PR #222)
- H2O + 1-phosphatidyl-1D-myo-inositol 4,5-bisphosphate (1-18:0, 2-18:1) => 2 H+ + phosphate + 1-phosphatidyl-1D-myo-inositol 4-phosphate (1-18:0, 2-18:1) in the cytosol. PI 4,5-P2 phosphatase (1-18:0, 2-18:1), cytoplasm (EC 3.1.3.-, 3.1.3.36), encoded by A0A1D8PIH6 or A0A1D8PQN8. PMID 22345606. model.S(601,1880) curated (PR #222)
- H2O + 1-phosphatidyl-1D-myo-inositol 4-phosphate (1-18:0, 2-18:1) => 2 H+ + phosphate + 1-phosphatidyl-1D-myo-inositol (1-18:0, 2-18:1) in the cytosol. PI 4-P phosphatase (1-18:0, 2-18:1), cytoplasm (EC 3.1.3.-, 3.1.3.36), encoded by A0A1D8PQN8. PMID 22345606. model.S(601,1832) curated (PR #222)
- H2O + 1-phosphatidyl-1D-myo-inositol 4,5-bisphosphate (1-18:1, 2-18:1) => 2 H+ + phosphate + 1-phosphatidyl-1D-myo-inositol 4-phosphate (1-18:1, 2-18:1) in the cytosol. PI 4,5-P2 phosphatase (1-18:1, 2-18:1), cytoplasm (EC 3.1.3.-, 3.1.3.36), encoded by A0A1D8PIH6 or A0A1D8PQN8. PMID 22345606. model.S(601,1881) curated (PR #222)
- H2O + 1-phosphatidyl-1D-myo-inositol 4-phosphate (1-18:1, 2-18:1) => 2 H+ + phosphate + 1-phosphatidyl-1D-myo-inositol (1-18:1, 2-18:1) in the cytosol. PI 4-P phosphatase (1-18:1, 2-18:1), cytoplasm (EC 3.1.3.-, 3.1.3.36), encoded by A0A1D8PQN8. PMID 22345606. model.S(601,1833) curated (PR #222)
- H2O + 1-phosphatidyl-1D-myo-inositol 4,5-bisphosphate (1-16:0, 2-16:1) => 2 H+ + phosphate + 1-phosphatidyl-1D-myo-inositol 4-phosphate (1-16:0, 2-16:1) in the erm. PI 4,5-P2 phosphatase (1-16:0, 2-16:1), ER membrane (EC 3.1.3.36), encoded by A0A1D8PNA0. PMID 22345606. model.S(1281,1882) curated (PR #222)
- H2O + 1-phosphatidyl-1D-myo-inositol 4-phosphate (1-16:0, 2-16:1) => 2 H+ + phosphate + 1-phosphatidyl-1D-myo-inositol (1-16:0, 2-16:1) in the erm. PI 4-P phosphatase (1-16:0, 2-16:1), ER membrane (EC 3.1.3.-), encoded by A0A1D8PEV5. PMID 22345606. model.S(1281,1834) curated (PR #222)
- H2O + 1-phosphatidyl-1D-myo-inositol 4,5-bisphosphate (1-16:1, 2-16:1) => 2 H+ + phosphate + 1-phosphatidyl-1D-myo-inositol 4-phosphate (1-16:1, 2-16:1) in the erm. PI 4,5-P2 phosphatase (1-16:1, 2-16:1), ER membrane (EC 3.1.3.36), encoded by A0A1D8PNA0. PMID 22345606. model.S(1281,1883) curated (PR #222)
- H2O + 1-phosphatidyl-1D-myo-inositol 4-phosphate (1-16:1, 2-16:1) => 2 H+ + phosphate + 1-phosphatidyl-1D-myo-inositol (1-16:1, 2-16:1) in the erm. PI 4-P phosphatase (1-16:1, 2-16:1), ER membrane (EC 3.1.3.-), encoded by A0A1D8PEV5. PMID 22345606. model.S(1281,1835) curated (PR #222)
- H2O + 1-phosphatidyl-1D-myo-inositol 4,5-bisphosphate (1-18:0, 2-16:1) => 2 H+ + phosphate + 1-phosphatidyl-1D-myo-inositol 4-phosphate (1-18:0, 2-16:1) in the erm. PI 4,5-P2 phosphatase (1-18:0, 2-16:1), ER membrane (EC 3.1.3.36), encoded by A0A1D8PNA0. PMID 22345606. model.S(1281,1884) curated (PR #222)
- H2O + 1-phosphatidyl-1D-myo-inositol 4-phosphate (1-18:0, 2-16:1) => 2 H+ + phosphate + 1-phosphatidyl-1D-myo-inositol (1-18:0, 2-16:1) in the erm. PI 4-P phosphatase (1-18:0, 2-16:1), ER membrane (EC 3.1.3.-), encoded by A0A1D8PEV5. PMID 22345606. model.S(1281,1836) curated (PR #222)
- H2O + 1-phosphatidyl-1D-myo-inositol 4,5-bisphosphate (1-18:1, 2-16:1) => 2 H+ + phosphate + 1-phosphatidyl-1D-myo-inositol 4-phosphate (1-18:1, 2-16:1) in the erm. PI 4,5-P2 phosphatase (1-18:1, 2-16:1), ER membrane (EC 3.1.3.36), encoded by A0A1D8PNA0. PMID 22345606. model.S(1281,1885) curated (PR #222)
- H2O + 1-phosphatidyl-1D-myo-inositol 4-phosphate (1-18:1, 2-16:1) => 2 H+ + phosphate + 1-phosphatidyl-1D-myo-inositol (1-18:1, 2-16:1) in the erm. PI 4-P phosphatase (1-18:1, 2-16:1), ER membrane (EC 3.1.3.-), encoded by A0A1D8PEV5. PMID 22345606. model.S(1281,1837) curated (PR #222)
- H2O + 1-phosphatidyl-1D-myo-inositol 4,5-bisphosphate (1-16:0, 2-18:1) => 2 H+ + phosphate + 1-phosphatidyl-1D-myo-inositol 4-phosphate (1-16:0, 2-18:1) in the erm. PI 4,5-P2 phosphatase (1-16:0, 2-18:1), ER membrane (EC 3.1.3.36), encoded by A0A1D8PNA0. PMID 22345606. model.S(1281,1886) curated (PR #222)
- H2O + 1-phosphatidyl-1D-myo-inositol 4-phosphate (1-16:0, 2-18:1) => 2 H+ + phosphate + 1-phosphatidyl-1D-myo-inositol (1-16:0, 2-18:1) in the erm. PI 4-P phosphatase (1-16:0, 2-18:1), ER membrane (EC 3.1.3.-), encoded by A0A1D8PEV5. PMID 22345606. model.S(1281,1838) curated (PR #222)
- H2O + 1-phosphatidyl-1D-myo-inositol 4,5-bisphosphate (1-16:1, 2-18:1) => 2 H+ + phosphate + 1-phosphatidyl-1D-myo-inositol 4-phosphate (1-16:1, 2-18:1) in the erm. PI 4,5-P2 phosphatase (1-16:1, 2-18:1), ER membrane (EC 3.1.3.36), encoded by A0A1D8PNA0. PMID 22345606. model.S(1281,1887) curated (PR #222)
- H2O + 1-phosphatidyl-1D-myo-inositol 4-phosphate (1-16:1, 2-18:1) => 2 H+ + phosphate + 1-phosphatidyl-1D-myo-inositol (1-16:1, 2-18:1) in the erm. PI 4-P phosphatase (1-16:1, 2-18:1), ER membrane (EC 3.1.3.-), encoded by A0A1D8PEV5. PMID 22345606. model.S(1281,1839) curated (PR #222)
- H2O + 1-phosphatidyl-1D-myo-inositol 4,5-bisphosphate (1-18:0, 2-18:1) => 2 H+ + phosphate + 1-phosphatidyl-1D-myo-inositol 4-phosphate (1-18:0, 2-18:1) in the erm. PI 4,5-P2 phosphatase (1-18:0, 2-18:1), ER membrane (EC 3.1.3.36), encoded by A0A1D8PNA0. PMID 22345606. model.S(1281,1888) curated (PR #222)
- H2O + 1-phosphatidyl-1D-myo-inositol 4-phosphate (1-18:0, 2-18:1) => 2 H+ + phosphate + 1-phosphatidyl-1D-myo-inositol (1-18:0, 2-18:1) in the erm. PI 4-P phosphatase (1-18:0, 2-18:1), ER membrane (EC 3.1.3.-), encoded by A0A1D8PEV5. PMID 22345606. model.S(1281,1840) curated (PR #222)
- H2O + 1-phosphatidyl-1D-myo-inositol 4,5-bisphosphate (1-18:1, 2-18:1) => 2 H+ + phosphate + 1-phosphatidyl-1D-myo-inositol 4-phosphate (1-18:1, 2-18:1) in the erm. PI 4,5-P2 phosphatase (1-18:1, 2-18:1), ER membrane (EC 3.1.3.36), encoded by A0A1D8PNA0. PMID 22345606. model.S(1281,1889) curated (PR #222)
- H2O + 1-phosphatidyl-1D-myo-inositol 4-phosphate (1-18:1, 2-18:1) => 2 H+ + phosphate + 1-phosphatidyl-1D-myo-inositol (1-18:1, 2-18:1) in the erm. PI 4-P phosphatase (1-18:1, 2-18:1), ER membrane (EC 3.1.3.-), encoded by A0A1D8PEV5. PMID 22345606. model.S(1281,1841) curated (PR #222)